tarmodel_candida (hongzhonglu/AlphaGEM): Reactions with no subsystem (part 1 of 11)
Organism: an organism or community that the file does not name
1460 reactions and 428 genes.

1. 2,3-diketo-5-methylthio-1-phosphopentane degradation reaction (r_0013), EC 1.13.11.54, 3.1.3.77
   3 H2O + 5-(methylsulfanyl)-2,3-dioxopentyl phosphate -> formate + 4-methylthio-2-oxobutanoate + 6 H+ + phosphate  (cytosol)
   Genes: Q5AM80 and Q59WJ5
   Evidence: PMID 14506228

2. 2-oxo acid decarboxylase (r_4660), EC 4.1.1.1
   4-methylthio-2-oxobutanoate + H+ <-> CO2 + methional  (cytosol)
   Genes: A0A1D8PG20 or A0A1D8PMC5
   Note: added for FA ester pathways (PR #190)

3. aldehyde dehydrogenase (methionol, NADP) (r_4663), EC 1.1.1.-, 1.1.1.2
   H+ + methional + NADPH -> methionol + NADP(+)  (cytosol)
   Genes: Q5AC33 or Q5AC33 or Q5ADT4 or Q5ADT3
   Note: added for FA ester pathways (PR #190)

4. alcohol acetyltransferase (methionol) (r_4690), EC 2.3.1.84
   methionol + acetyl-CoA -> CoA + methionyl acetate  (cytosol)
   Genes: A0A1D8PHJ5 or A0A1D8PHJ5 or Q5A0I7
   Note: added for FA ester pathways (PR #190)

5. C-3 sterol dehydrogenase (r_0234), EC 1.1.1.170
   zymosterol intermediate 1c + NADP(+) -> CO2 + zymosterol intermediate 2 + NADPH  (cytosol)
   Genes: Q5A1B0
   Evidence: PMID 22194828
   Note: model.S(601,210) curated (PR #222)

6. NADPH2:quinone oxidoreductase (r_4158), EC 1.6.5.5
   2 quinone + H+ + NADPH <-> 2 1,4-benzosemiquinone + NADP(+)  (cytosol)
   Genes: Q59Z38
   Note: added after new annotation (PR #142)

7. Benzil reductase ((S)-benzoin forming) IRC24 (EC 1.1.1.320) (Increased recombination centers protein 24) (r_4198)
   (S)-benzoin + NADP(+) <-> H+ + benzil + NADPH  (cytosol)
   Genes: A0A1D8PDA4 or A0A1D8PDA0
   Note: added after new annotation (PR #142)

8. cofactor pseudoreaction (r_4598)
   6.34e-05 THF + 1e-06 heme a + 1.2e-06 TDP + 0.00019 CoA + 0.00265 NAD + 1e-05 FAD + 0.0027 NADPH + 0.00015 NADH + 0.00099 riboflavin + 0.00057 NADP(+) -> cofactor  (cytosol)
   Note: added for BiomassUpdate (PR #174)

9. biomass pseudoreaction (r_4041)
   55.3 H2O + lipid + carbohydrate + 55.3 ATP + protein + RNA + DNA + cofactor + ion -> Biomass: total + 55.3 H+ + 55.3 phosphate + 55.3 ADP  (cytosol)

10. FADH2:NADP+ oxidoreductase (rhea_30151_c), EC 1.5.1.45
   FADH2 + NADP(+) -> 2 H+ + FAD + NADPH  (cytosol)
   Genes: A0A1D8PMP0 or A0A1D8PPK1 or A0A1D8PPM9 or A0A1D8PRP2 or Q5A0J5 or Q5A4J9 or Q5A894

11. D-glucitol:NADP+ oxidoreductase (rhea_14609_c), EC 1.1.1.289
   D-glucitol + NADP(+) -> keto-L-sorbose + H+ + NADPH  (cytosol)
   Genes: A0A1D8PTE1

12. Fe(II):NADP+ oxidoreductase (rhea_28795_c), EC 1.16.1.9
   H+ + 2 iron(2+) + NADP(+) -> 2 Fe(3+) + NADPH  (cytosol)
   Genes: A0A1D8PKY2 or A0A1D8PQI6

13. (S)-2-amino-6-oxohexanoate:NADP+ oxidoreductase (ATP-forming) (rhea_46936_c), EC 1.2.1.95
   diphosphate + AMP + (S)-2-amino-6-oxohexanoate + NADP(+) -> H+ + ATP + NADPH + L-2-aminoadipate  (cytosol)
   Genes: A0A1D8PCV7

14. 3-isopropylmalate 3-methyltransferase (r_0059), EC 2.1.1.145
   S-adenosyl-L-methionine + (2R,3S)-3-isopropylmalate -> S-adenosyl-L-homocysteine + 3-hydroxy-2-isopropyl-4-methoxy-4-oxobutanoate  (cytosol)
   Genes: A0A1D8PET9 or A0A1D8PDM3
   Evidence: PMID 15147181

15. 4PP-IP5 depyrophosphorylation to IP6 (rhea_22384_c), EC 2.7.4.21, 2.7.4.24, 3.6.1.52, 3.6.1.60
   H2O + 4-diphospho-1D-myo-inositol pentakisphosphate -> H+ + phosphate + myo-inositol hexakisphosphate  (cytosol)
   Genes: A0A1D8PMU9 or Q5AGF0
   Evidence: PMID 17412958
   Note: model.S(601,56) curated (PR #222) | rxnDirection curated (PR #227)

16. 5-diphosphoinositol-1,2,3,4,6-pentakisphosphate diphosphohydrolase (r_0082), EC 3.6.1.52, 3.6.1.60
   H2O + 5-diphospho-1D-myo-inositol pentakisphosphate -> H+ + phosphate + myo-inositol hexakisphosphate  (cytosol)
   Genes: Q5AGF0
   Evidence: PMID 10419486
   Note: model.S(601,65) curated (PR #222)

17. 5PP-IP5 pyrophosphorylation to 4,5-PP2-IP4 (r_0088), EC 2.7.4.21, 2.7.4.24
   2 H+ + phosphate + 5-diphospho-1D-myo-inositol pentakisphosphate <-> H2O + 4,5-bis(diphospho)-1D-myo-inositol tetrakisphosphate  (cytosol)
   Genes: A0A1D8PMU9
   Evidence: PMID 17412958

18. 5PP-IP5 pyrophosphorylation to 5,6-PP2-IP4 (r_0089), EC 2.7.4.21, 2.7.4.24
   2 H+ + phosphate + 5-diphospho-1D-myo-inositol pentakisphosphate <-> H2O + 5,6-bis(diphospho)-1D-myo-inositol tetrakisphosphate  (cytosol)
   Genes: A0A1D8PMU9
   Evidence: PMID 17412958

19. diphosphoinositol-1,3,4,6-tetrakisphosphate diphosphohydrolase (r_0357), EC 3.6.1.52, 3.6.1.60
   3 H2O + 5,6-bis(diphospho)-1D-myo-inositol tetrakisphosphate -> 3 H+ + 3 phosphate + myo-inositol 1,3,4,5,6-pentakisphosphate  (cytosol)
   Genes: Q5AGF0
   Evidence: PMID 10419486
   Note: model.S(601,314) curated (PR #222)

20. 6PP-IP5 depyrophosphorylation to IP6 (r_0092), EC 2.7.4.21, 2.7.4.24, 3.6.1.52, 3.6.1.60
   H2O + 6-diphospho-1D-myo-inositol pentakisphosphate -> H+ + phosphate + myo-inositol hexakisphosphate  (cytosol)
   Genes: A0A1D8PMU9 or Q5AGF0
   Evidence: PMID 17412958
   Note: model.S(601,75) curated (PR #222) | rxnDirection curated (PR #227)

21. acetohydroxy acid isomeroreductase (r_0096), EC 1.1.1.86
   H+ + 2-acetyllactic acid + NADPH -> (R)-2,3-dihydroxy-3-methylbutanoate + NADP(+)  (mitochondrion)
   Genes: A0A1D8PPG7
   Evidence: PMID 8972574

22. acylation of GPI inositol at 2 position, GPI-anchor assembly, step 3 (r_0137), EC 2.3.-.-
   6-(alpha-D-glucosaminyl)-1-phosphatidyl-1D-myo-inositol + palmitoyl-CoA <-> 6-(alpha-D-glucosaminyl)-O-acyl-1-phosphatidyl-1D-myo-inositol + CoA  (er)
   Genes: Q873N2
   Evidence: PMID 12714589

23. GPI-anchor assembly, step 5 (r_0519), EC 2.4.1.-
   dolichyl D-mannosyl phosphate + 6-(alpha-D-glucosaminyl)-O-acyl-1-phosphatidyl-1D-myo-inositol <-> dolichyl phosphate + 6-O-[alpha-D-mannosyl-(1->4)-alpha-D-glucosaminyl]-O-acyl-1-phosphatidyl-1D-myo-inositol  (er)
   Genes: Q5A4J4 and Q5AMR5
   Evidence: PMID 11102867

24. GPI-anchor assembly, step 7 (r_0521), EC 2.4.1.-
   dolichyl D-mannosyl phosphate + 6-O-{2-O-[(2-aminoethyl)phosphoryl]-alpha-D-mannosyl-(1->4)-alpha-D-glucosaminyl}-O-acyl-1-phosphatidyl-1D-myo-inositol <-> dolichyl phosphate + 6-O-{alpha-D-mannosyl-(1->6)-2-O-[(2-aminoethyl)phosphoryl]-alpha-D-mannosyl-(1->4)-alpha-D-glucosaminyl}-O-acyl-1-phosphatidyl-1D-myo-inositol  (er)
   Genes: Q59VN0
   Evidence: PMID 15623507

25. GPI-anchor assembly, step 8 (r_0522), EC 2.4.1.-
   dolichyl D-mannosyl phosphate + 6-O-{alpha-D-mannosyl-(1->6)-2-O-[(2-aminoethyl)phosphoryl]-alpha-D-mannosyl-(1->4)-alpha-D-glucosaminyl}-O-acyl-1-phosphatidyl-1D-myo-inositol <-> 6-O-{alpha-D-mannosyl-(1->2)-alpha-D-mannosyl-(1->6)-2-O-[(2-aminoethyl)phosphoryl]-alpha-D-mannosyl-(1->4)-alpha-D-glucosaminyl}-O-acyl-1-phosphatidyl-1D-myo-inositol  (er)
   Genes: Q5AK24
   Evidence: PMID 11102867

26. GPI-anchor assembly, step 9 (r_0523), EC 2.-.-.-
   phosphatidylethanolamine backbone + 6-O-{alpha-D-mannosyl-(1->2)-alpha-D-mannosyl-(1->6)-2-O-[(2-aminoethyl)phosphoryl]-alpha-D-mannosyl-(1->4)-alpha-D-glucosaminyl}-O-acyl-1-phosphatidyl-1D-myo-inositol <-> diglyceride backbone + 6-[6-(2-aminoethylphosphoryl)-alpha-mannosyl-(1->6)-2-(2-aminoethylphosphoryl)-alpha-mannosyl-(1->6)-alpha-2-(2-aminoethylphosphoryl)mannosyl-(1->4)-alpha-glucosaminyl]-O-acyl-1-phosphatidyl-1D-myo-inositol  (er)
   Genes: A0A1D8PGZ7
   Evidence: PMID 10793139

27. GPI-anchor assembly, step 6 (r_0520), EC 2.-.-.-
   phosphatidylethanolamine backbone + 6-O-[alpha-D-mannosyl-(1->4)-alpha-D-glucosaminyl]-O-acyl-1-phosphatidyl-1D-myo-inositol <-> 6-O-{2-O-[(2-aminoethyl)phosphoryl]-alpha-D-mannosyl-(1->4)-alpha-D-glucosaminyl}-O-acyl-1-phosphatidyl-1D-myo-inositol  (er)
   Genes: Q5A3M6
   Evidence: PMID 11102867

28. ADP-ribose 2,3-cyclic phosphodiesterase (rhea_37191_c), EC 3.1.4.37
   H2O + 2',3'-cyclic AMP -> H+ + adenosine 2'-phosphate  (cytosol)
   Genes: Q59PZ7
   Evidence: PMID 10734185
   Note: model.S(601,134) curated (PR #222)

29. alkaline phosphatase (rhea_37343_c), EC 3.1.3.-
   H2O + adenosine 2'-phosphate -> adenosine + phosphate  (cytosol)
   Note: added after the Biolog update (PR #149); rhea:37343;adenosine 2'-phosphate_P Source

30. alpha 1,2-mannosyltransferase (r_0192), EC 2.4.1.-
   beta-D-mannosyldiacetylchitobiosyldiphosphodolichol + H+ + GDP-alpha-D-mannose -> alpha-D-mannosyl-beta-D-mannosyldiacetylchitobiosyldiphosphodolichol + GDP  (Golgi apparatus)
   Genes: Q59QH4 or Q00310 or P87207 or A0A1D8PH51 or A0A1D8PH51 or P87207 or Q00310 or P46592
   Evidence: PMID 14752117, 21623372, 8631921, 9020857
   Note: model.S(604,171) curated (PR #222)

31. beta-1,4 mannosyltransferase (r_0228), EC 2.4.1.142
   N,N'-diacetylchitobiosyldiphosphodolichol + GDP-alpha-D-mannose -> beta-D-mannosyldiacetylchitobiosyldiphosphodolichol + H+ + GDP  (cytosol)
   Genes: Q59Q79
   Evidence: PMID 6368538
   Note: model.S(601,205) curated (PR #222)

32. biotin synthase (r_0229), EC 2.8.1.6
   polysulphur + dethiobiotin <-> 2 H+ + biotin  (cytosol)
   Genes: A0A1D8PS33

33. C-3 sterol dehydrogenase (4-methylzymosterol) (r_0235), EC 1.1.1.170
   4beta-methylzymosterol-4alpha-carboxylic acid + NAD -> CO2 + 3-dehydro-4-methylzymosterol + NADH  (cytosol)
   Genes: Q5A1B0
   Note: model.S(601,211) curated (PR #222)

34. C-4 methyl sterol oxidase (r_0238), EC 1.14.13.72
   oxygen + 4alpha-methylzymosterol + H+ + NADPH -> H2O + zymosterol intermediate 1a + NADP(+)  (cytosol)
   Genes: O59933

35. C-4 methyl sterol oxidase (r_0240), EC 1.14.13.72
   oxygen + zymosterol intermediate 1b + NADPH -> H2O + zymosterol intermediate 1c + NADP(+)  (cytosol)
   Genes: O59933
   Evidence: PMID 22194828
   Note: model.S(601,216) curated (PR #222)

36. cis-prenyltransferase step 03 (r_0283), EC 2.5.1.87
   isopentenyl diphosphate + pentaprenyl diphosphate -> diphosphate + hexaprenyl diphosphate  (lp)
   Genes: A0A1D8PFD1 or A0A1D8PFD1 or Q5AJZ3
   Evidence: PMID 12702274

37. cis-prenyltransferase step 04 (r_0284), EC 2.5.1.87
   isopentenyl diphosphate + hexaprenyl diphosphate -> diphosphate + heptaprenyl diphosphate  (lp)
   Genes: A0A1D8PFD1 or A0A1D8PFD1 or Q5AJZ3
   Evidence: PMID 12702274

38. cis-prenyltransferase step 05 (r_0285), EC 2.5.1.87
   isopentenyl diphosphate + heptaprenyl diphosphate -> diphosphate + octaprenyl diphosphate  (lp)
   Genes: A0A1D8PFD1 or A0A1D8PFD1 or Q5AJZ3
   Evidence: PMID 12702274

39. cis-prenyltransferase step 06 (r_0286), EC 2.5.1.87
   isopentenyl diphosphate + octaprenyl diphosphate -> diphosphate + nonaprenyl diphosphate  (lp)
   Genes: A0A1D8PFD1 or A0A1D8PFD1 or Q5AJZ3
   Evidence: PMID 12702274

40. cis-prenyltransferase step 07 (r_0287), EC 2.5.1.87
   isopentenyl diphosphate + nonaprenyl diphosphate -> diphosphate + decaprenyl diphosphate  (lp)
   Genes: A0A1D8PFD1 or A0A1D8PFD1 or Q5AJZ3
   Evidence: PMID 12702274

41. cis-prenyltransferase step 08 (r_0288), EC 2.5.1.87
   isopentenyl diphosphate + decaprenyl diphosphate -> diphosphate + undecaprenyl diphosphate  (lp)
   Genes: A0A1D8PFD1 or A0A1D8PFD1 or Q5AJZ3
   Evidence: PMID 12702274

42. cis-prenyltransferase step 09 (r_0289), EC 2.5.1.87
   isopentenyl diphosphate + undecaprenyl diphosphate -> diphosphate + dodecaprenyl diphosphate  (lp)
   Genes: A0A1D8PFD1 or A0A1D8PFD1 or Q5AJZ3
   Evidence: PMID 12702274

43. cis-prenyltransferase step 10 (r_0290), EC 2.5.1.87
   isopentenyl diphosphate + dodecaprenyl diphosphate -> diphosphate + tridecaprenyl diphosphate  (lp)
   Genes: A0A1D8PFD1 or A0A1D8PFD1 or Q5AJZ3
   Evidence: PMID 12702274

44. cis-prenyltransferase step 11 (r_0291), EC 2.5.1.87
   isopentenyl diphosphate + tridecaprenyl diphosphate -> diphosphate + tetradecaprenyl diphosphate  (lp)
   Genes: A0A1D8PFD1 or A0A1D8PFD1 or Q5AJZ3
   Evidence: PMID 12702274

45. cis-prenyltransferase step 12 (r_0292), EC 2.5.1.87
   isopentenyl diphosphate + tetradecaprenyl diphosphate -> diphosphate + pentadecaprenyl diphosphate  (lp)
   Genes: A0A1D8PFD1 or A0A1D8PFD1 or Q5AJZ3
   Evidence: PMID 12702274

46. cis-prenyltransferase step 13 (r_0293), EC 2.5.1.87
   isopentenyl diphosphate + pentadecaprenyl diphosphate -> diphosphate + hexadecaprenyl diphosphate  (lp)
   Genes: A0A1D8PFD1 or A0A1D8PFD1 or Q5AJZ3
   Evidence: PMID 12702274

47. cis-prenyltransferase step 14 (r_0294), EC 2.5.1.87
   isopentenyl diphosphate + hexadecaprenyl diphosphate <-> diphosphate + heptadecaprenyl diphosphate  (lp)
   Genes: A0A1D8PFD1 or A0A1D8PFD1 or Q5AJZ3
   Evidence: PMID 12702274

48. cis-prenyltransferase step 15 (r_0295), EC 2.5.1.87
   isopentenyl diphosphate + heptadecaprenyl diphosphate <-> diphosphate + octadecaprenyl diphosphate  (lp)
   Genes: A0A1D8PFD1 or A0A1D8PFD1 or Q5AJZ3
   Evidence: PMID 12702274

49. cis-prenyltransferase step 16 (r_0296), EC 2.5.1.87
   isopentenyl diphosphate + octadecaprenyl diphosphate -> diphosphate + nonadecaprenyl diphosphate  (lp)
   Genes: A0A1D8PFD1 or A0A1D8PFD1 or Q5AJZ3
   Evidence: PMID 12702274

50. cis-prenyltransferase step 17 (r_0297), EC 2.5.1.87
   isopentenyl diphosphate + nonadecaprenyl diphosphate -> diphosphate + icosaprenyl diphosphate  (lp)
   Genes: A0A1D8PFD1 or A0A1D8PFD1 or Q5AJZ3
   Evidence: PMID 12702274

51. cis-prenyltransferase step 18 (r_0298), EC 2.5.1.87
   isopentenyl diphosphate + icosaprenyl diphosphate -> diphosphate + henicosaprenyl diphosphate  (lp)
   Genes: A0A1D8PFD1 or A0A1D8PFD1 or Q5AJZ3
   Evidence: PMID 12702274

52. cis-prenyltransferase step 19 (r_0299), EC 2.5.1.87
   isopentenyl diphosphate + henicosaprenyl diphosphate -> diphosphate + docosaprenyl diphosphate  (lp)
   Genes: A0A1D8PFD1 or A0A1D8PFD1 or Q5AJZ3
   Evidence: PMID 12702274

53. hydrogen peroxide reductase (thioredoxin) (r_0551), EC 1.11.1.15
   TRX1 + hydrogen peroxide + H+ -> 2 H2O + TRX1 disulphide  (mitochondrion)
   Genes: Q5A5A0 and Q5A1M0
   Evidence: PMID 10821871
   Note: MetaNetX ID curated (PR #220) | model.S(606,436) curated (PR #222)

54. hydrogen peroxide reductase (thioredoxin) (r_0552), EC 1.11.1.15
   TRX1 + hydrogen peroxide + H+ -> 2 H2O + TRX1 disulphide  (compartment p)
   Genes: (A0A1D8PU69 and Q5AF44) or (A0A1D8PU69 and A0A1D8PR39) or (Q5A1L9 and Q5AF44) or (Q5A1L9 and A0A1D8PR39)
   Evidence: PMID 14640681
   Note: MetaNetX ID curated (PR #220) | model.S(608,437) curated (PR #222)

55. inositol-1,3,4,5-triphosphate 6-kinase, nucleus (r_0572), EC 2.7.1.151
   ATP + 1D-myo-inositol 1,3,4,5-tetrakisphosphate -> H+ + ADP + myo-inositol 1,3,4,5,6-pentakisphosphate  (nucleus)
   Genes: Q59YE9
   Evidence: PMID 11956213
   Note: model.S(607,457) curated (PR #222)

56. IPS phospholipase C (r_0596), EC 3.1.4.-
   H2O + mannosylinositol phosphorylceramide A (C24) -> ceramide-1 (C24) + mannose-1D-myo-inositol 1-phosphate  (er)
   Genes: A0A1D8PT33
   Evidence: PMID 11006294, 18296751

57. ceramide-1 hydroxylase (24C) (r_0259), EC 1.-.-.-
   oxygen + H+ + ceramide-1 (C24) + NADPH -> H2O + ceramide-2 (C24) + NADP(+)  (er)
   Genes: Q5A0J3
   Evidence: PMID 18296751, 9368039

58. ceramide-3 synthase (24C) (rhea_33667_er), EC 1.-.-.-
   oxygen + H+ + ceramide-2 (C24) + NADPH -> H2O + ceramide-3 (C24) + NADP(+)  (er)
   Genes: Q5A668
   Evidence: PMID 18296751, 9368039

59. ceramide-4 synthase (24C) (r_0269), EC 1.-.-.-
   oxygen + H+ + ceramide-3 (C24) + NADPH -> H2O + NADP(+) + ceramide-4 (C24)  (er)
   Genes: Q5A668
   Evidence: PMID 18296751, 9368039

60. dihydroceramidase (r_0342), EC 3.5.1.-
   H2O + ceramide-2 (C24) -> lignoceric acid + phytosphingosine  (er)
   Genes: Q5A0Z2
   Evidence: PMID 10900202, 18296751
   Note: model.S(611,299) curated (PR #222)

61. dihydroceramidase (r_0340), EC 3.5.1.-
   lignoceric acid + sphinganine <-> H2O + ceramide-1 (C24)  (er)
   Genes: Q5A0Z2
   Evidence: PMID 10900202, 18296751
   Note: model.S(611,297) curated (PR #222)

62. ceramide-1 hydroxylase (24C) (r_0260), EC 1.-.-.-
   oxygen + H+ + ceramide-1 (C24) + NADPH -> H2O + ceramide-2' (C24) + NADP(+)  (er)
   Genes: Q5A668
   Evidence: PMID 18296751, 9368039

63. phytoceramidase (r_0919), EC 3.5.1.-
   lignoceric acid + phytosphingosine -> H2O + ceramide-2 (C24)  (er)
   Genes: Q5A0Z2
   Evidence: PMID 10702247, 18296751
   Note: model.S(611,708) curated (PR #222)

64. sphingolipid long chain base kinase (phytosphingosine) (r_1006), EC 2.7.1.91
   ATP + phytosphingosine -> H+ + ADP + phytosphingosine 1-phosphate  (er)
   Genes: Q5A3L3 or Q5A3L3
   Evidence: PMID 18296751, 9677363

65. Phytosphingosine phosphate lyase (r_0921), EC 4.1.2.27
   phytosphingosine 1-phosphate -> 2-hydroxyhexadecanal + O-phosphoethanolamine  (er)
   Genes: A0A1D8PJQ9
   Evidence: PMID 18296751, 9334171

66. IPS phospholipase C (r_0597), EC 3.1.4.-
   H2O + mannosylinositol phosphorylceramide A (C26) -> ceramide-1 (C26) + mannose-1D-myo-inositol 1-phosphate  (er)
   Genes: A0A1D8PT33
   Evidence: PMID 11006294, 18296751

67. ceramide-1 hydroxylase (26C) (r_0261), EC 1.-.-.-
   oxygen + H+ + ceramide-1 (C26) + NADPH -> H2O + ceramide-2 (C26) + NADP(+)  (er)
   Genes: Q5A0J3
   Evidence: PMID 18296751, 9368039

68. ceramide-3 synthase (26C) (r_0268), EC 1.-.-.-
   oxygen + H+ + ceramide-2 (C26) + NADPH -> H2O + ceramide-3 (C26) + NADP(+)  (er)
   Genes: Q5A668
   Evidence: PMID 18296751, 9368039

69. ceramide-4 synthase (26C) (r_0270), EC 1.-.-.-
   oxygen + H+ + ceramide-3 (C26) + NADPH -> H2O + NADP(+) + ceramide-4 (C26)  (er)
   Genes: Q5A668
   Evidence: PMID 18296751, 9368039

70. dihydroceramidase (r_0343), EC 3.5.1.-
   H2O + ceramide-2 (C26) -> cerotic acid + phytosphingosine  (er)
   Genes: Q5A0Z2
   Evidence: PMID 10900202, 18296751
   Note: model.S(611,300) curated (PR #222)

71. dihydroceramidase (r_0341), EC 3.5.1.-
   cerotic acid + sphinganine <-> H2O + ceramide-1 (C26)  (er)
   Genes: Q5A0Z2
   Evidence: PMID 10900202, 18296751
   Note: model.S(611,298) curated (PR #222)

72. ceramide-1 hydroxylase (26C) (r_0262), EC 1.-.-.-
   oxygen + H+ + ceramide-1 (C26) + NADPH -> H2O + ceramide-2' (C26) + NADP(+)  (er)
   Genes: Q5A668
   Evidence: PMID 18296751, 9368039

73. IPS phospholipase C (r_0598), EC 3.1.4.-
   H2O + mannosylinositol phosphorylceramide B' (C24) -> ceramide-2' (C24) + mannose-1D-myo-inositol 1-phosphate  (er)
   Genes: A0A1D8PT33
   Evidence: PMID 11006294, 18296751

74. IPS phospholipase C (r_0599), EC 3.1.4.-
   H2O + mannosylinositol phosphorylceramide B' (C26) -> ceramide-2' (C26) + mannose-1D-myo-inositol 1-phosphate  (er)
   Genes: A0A1D8PT33
   Evidence: PMID 11006294, 18296751

75. IPS phospholipase C (r_0600), EC 3.1.4.-
   H2O + mannosylinositol phosphorylceramide B (C24) -> ceramide-2 (C24) + mannose-1D-myo-inositol 1-phosphate  (er)
   Genes: A0A1D8PT33
   Evidence: PMID 11006294, 18296751

76. IPS phospholipase C (r_0601), EC 3.1.4.-
   H2O + mannosylinositol phosphorylceramide B (C26) -> ceramide-2 (C26) + mannose-1D-myo-inositol 1-phosphate  (er)
   Genes: A0A1D8PT33
   Evidence: PMID 11006294, 18296751

77. IPS phospholipase C (r_0602), EC 3.1.4.-
   H2O + mannosylinositol phosphorylceramide C (C24) -> ceramide-3 (C24) + mannose-1D-myo-inositol 1-phosphate  (er)
   Genes: A0A1D8PT33
   Evidence: PMID 11006294, 18296751

78. IPS phospholipase C (r_0603), EC 3.1.4.-
   H2O + mannosylinositol phosphorylceramide C (C26) -> ceramide-3 (C26) + mannose-1D-myo-inositol 1-phosphate  (er)
   Genes: A0A1D8PT33
   Evidence: PMID 11006294, 18296751

79. IPS phospholipase C (r_0604), EC 3.1.4.-
   H2O + mannosylinositol phosphorylceramide D (C24) -> ceramide-4 (C24) + mannose-1D-myo-inositol 1-phosphate  (er)
   Genes: A0A1D8PT33
   Evidence: PMID 11006294, 18296751

80. IPS phospholipase C (r_0605), EC 3.1.4.-
   H2O + mannosylinositol phosphorylceramide D (C26) -> ceramide-4 (C26) + mannose-1D-myo-inositol 1-phosphate  (er)
   Genes: A0A1D8PT33
   Evidence: PMID 11006294, 18296751

81. IPS phospholipase C (r_0606), EC 3.1.4.-
   H2O + inositol phosphomannosylinositol phosphoceramide A (C24) -> ceramide-1 (C24) + mannose-(1D-myo-inositol 1-phosphate)2  (er)
   Genes: A0A1D8PT33
   Evidence: PMID 11006294, 18296751

82. IPS phospholipase C (r_0607), EC 3.1.4.-
   H2O + inositol phosphomannosylinositol phosphoceramide A (C26) -> ceramide-1 (C26) + mannose-(1D-myo-inositol 1-phosphate)2  (er)
   Genes: A0A1D8PT33
   Evidence: PMID 11006294, 18296751

83. IPS phospholipase C (r_0608), EC 3.1.4.-
   H2O + inositol phosphomannosylinositol phosphoceramide B' (C24) -> ceramide-2' (C24) + mannose-(1D-myo-inositol 1-phosphate)2  (er)
   Genes: A0A1D8PT33
   Evidence: PMID 11006294, 18296751

84. IPS phospholipase C (r_0609), EC 3.1.4.-
   H2O + inositol phosphomannosylinositol phosphoceramide B' (C26) -> ceramide-2' (C26) + mannose-(1D-myo-inositol 1-phosphate)2  (er)
   Genes: A0A1D8PT33
   Evidence: PMID 11006294, 18296751

85. IPS phospholipase C (r_0610), EC 3.1.4.-
   H2O + inositol phosphomannosylinositol phosphoceramide B (C24) -> ceramide-2 (C24) + mannose-(1D-myo-inositol 1-phosphate)2  (er)
   Genes: A0A1D8PT33
   Evidence: PMID 11006294, 18296751

86. IPS phospholipase C (r_0611), EC 3.1.4.-
   H2O + inositol phosphomannosylinositol phosphoceramide B (C26) -> ceramide-2 (C26) + mannose-(1D-myo-inositol 1-phosphate)2  (er)
   Genes: A0A1D8PT33
   Evidence: PMID 11006294, 18296751

87. IPS phospholipase C (r_0612), EC 3.1.4.-
   H2O + inositol phosphomannosylinositol phosphoceramide C (C24) -> ceramide-3 (C24) + mannose-(1D-myo-inositol 1-phosphate)2  (er)
   Genes: A0A1D8PT33
   Evidence: PMID 11006294, 18296751

88. IPS phospholipase C (r_0613), EC 3.1.4.-
   H2O + inositol phosphomannosylinositol phosphoceramide C (C26) -> ceramide-3 (C26) + mannose-(1D-myo-inositol 1-phosphate)2  (er)
   Genes: A0A1D8PT33
   Evidence: PMID 11006294, 18296751

89. IPS phospholipase C (r_0614), EC 3.1.4.-
   H2O + inositol phosphomannosylinositol phosphoceramide D (C24) -> ceramide-4 (C24) + mannose-(1D-myo-inositol 1-phosphate)2  (er)
   Genes: A0A1D8PT33
   Evidence: PMID 11006294, 18296751

90. IPS phospholipase C (r_0615), EC 3.1.4.-
   H2O + inositol phosphomannosylinositol phosphoceramide D (C26) -> ceramide-4 (C26) + mannose-(1D-myo-inositol 1-phosphate)2  (er)
   Genes: A0A1D8PT33
   Evidence: PMID 11006294, 18296751

91. IPS phospholipase C (r_0616), EC 3.1.4.-
   H2O + inositol-P-ceramide A (C24) -> 2 H+ + ceramide-1 (C24) + 1D-myo-inositol 3-phosphate  (mitochondrion)
   Genes: A0A1D8PT33
   Evidence: PMID 17880915, 18296751
   Note: model.S(606,481) curated (PR #222)

92. IPS phospholipase C (r_0617), EC 3.1.4.-
   H2O + inositol-P-ceramide A (C26) -> 2 H+ + ceramide-1 (C26) + 1D-myo-inositol 3-phosphate  (mitochondrion)
   Genes: A0A1D8PT33
   Evidence: PMID 17880915, 18296751
   Note: model.S(606,482) curated (PR #222)

93. IPS phospholipase C (r_0618), EC 3.1.4.-
   H2O + inositol-P-ceramide B' (C24) -> 2 H+ + ceramide-2' (C24) + 1D-myo-inositol 3-phosphate  (mitochondrion)
   Genes: A0A1D8PT33
   Evidence: PMID 17880915, 18296751
   Note: model.S(606,483) curated (PR #222)

94. IPS phospholipase C (r_0619), EC 3.1.4.-
   H2O + inositol-P-ceramide B' (C26) -> 2 H+ + ceramide-2' (C26) + 1D-myo-inositol 3-phosphate  (mitochondrion)
   Genes: A0A1D8PT33
   Evidence: PMID 17880915, 18296751
   Note: model.S(606,484) curated (PR #222)

95. IPS phospholipase C (r_0620), EC 3.1.4.-
   H2O + inositol-P-ceramide B (C24) -> 2 H+ + ceramide-2 (C24) + 1D-myo-inositol 3-phosphate  (mitochondrion)
   Genes: A0A1D8PT33
   Evidence: PMID 17880915, 18296751
   Note: model.S(606,485) curated (PR #222)

96. IPS phospholipase C (r_0621), EC 3.1.4.-
   H2O + inositol-P-ceramide B (C26) -> 2 H+ + ceramide-2 (C26) + 1D-myo-inositol 3-phosphate  (mitochondrion)
   Genes: A0A1D8PT33
   Evidence: PMID 17880915, 18296751
   Note: model.S(606,486) curated (PR #222)

97. IPS phospholipase C (r_0622), EC 3.1.4.-
   H2O + inositol-P-ceramide C (C24) -> 2 H+ + ceramide-3 (C24) + 1D-myo-inositol 3-phosphate  (mitochondrion)
   Genes: A0A1D8PT33
   Evidence: PMID 17880915, 18296751
   Note: model.S(606,487) curated (PR #222)

98. IPS phospholipase C (r_0623), EC 3.1.4.-
   H2O + inositol-P-ceramide C (C26) -> 2 H+ + ceramide-3 (C26) + 1D-myo-inositol 3-phosphate  (mitochondrion)
   Genes: A0A1D8PT33
   Evidence: PMID 17880915, 18296751
   Note: model.S(606,488) curated (PR #222)

99. IPS phospholipase C (r_0624), EC 3.1.4.-
   H2O + inositol-P-ceramide D (C24) -> 2 H+ + 1D-myo-inositol 3-phosphate + ceramide-4 (C24)  (mitochondrion)
   Genes: A0A1D8PT33
   Evidence: PMID 17880915, 18296751
   Note: model.S(606,489) curated (PR #222)

100. IPS phospholipase C (r_0625), EC 3.1.4.-
   H2O + inositol-P-ceramide D (C26) -> 2 H+ + 1D-myo-inositol 3-phosphate + ceramide-4 (C26)  (mitochondrion)
   Genes: A0A1D8PT33
   Evidence: PMID 17880915, 18296751
   Note: model.S(606,490) curated (PR #222)

101. IPS phospholipase C (r_0626), EC 3.1.4.-
   H2O + mannosylinositol phosphorylceramide A (C24) -> ceramide-1 (C24) + mannose-1D-myo-inositol 1-phosphate  (mitochondrion)
   Genes: A0A1D8PT33
   Evidence: PMID 17880915, 18296751

102. IPS phospholipase C (r_0627), EC 3.1.4.-
   H2O + mannosylinositol phosphorylceramide A (C26) -> ceramide-1 (C26) + mannose-1D-myo-inositol 1-phosphate  (mitochondrion)
   Genes: A0A1D8PT33
   Evidence: PMID 17880915, 18296751

103. IPS phospholipase C (r_0628), EC 3.1.4.-
   H2O + mannosylinositol phosphorylceramide B' (C24) -> ceramide-2' (C24) + mannose-1D-myo-inositol 1-phosphate  (mitochondrion)
   Genes: A0A1D8PT33
   Evidence: PMID 17880915, 18296751

104. IPS phospholipase C (r_0629), EC 3.1.4.-
   H2O + mannosylinositol phosphorylceramide B' (C26) -> ceramide-2' (C26) + mannose-1D-myo-inositol 1-phosphate  (mitochondrion)
   Genes: A0A1D8PT33
   Evidence: PMID 17880915, 18296751

105. IPS phospholipase C (r_0630), EC 3.1.4.-
   H2O + mannosylinositol phosphorylceramide B (C24) -> ceramide-2 (C24) + mannose-1D-myo-inositol 1-phosphate  (mitochondrion)
   Genes: A0A1D8PT33
   Evidence: PMID 17880915, 18296751

106. IPS phospholipase C (r_0631), EC 3.1.4.-
   H2O + mannosylinositol phosphorylceramide B (C26) -> ceramide-2 (C26) + mannose-1D-myo-inositol 1-phosphate  (mitochondrion)
   Genes: A0A1D8PT33
   Evidence: PMID 17880915, 18296751

107. IPS phospholipase C (r_0632), EC 3.1.4.-
   H2O + mannosylinositol phosphorylceramide C (C24) -> ceramide-3 (C24) + mannose-1D-myo-inositol 1-phosphate  (mitochondrion)
   Genes: A0A1D8PT33
   Evidence: PMID 17880915, 18296751

108. IPS phospholipase C (r_0633), EC 3.1.4.-
   H2O + mannosylinositol phosphorylceramide C (C26) -> ceramide-3 (C26) + mannose-1D-myo-inositol 1-phosphate  (mitochondrion)
   Genes: A0A1D8PT33
   Evidence: PMID 17880915, 18296751

109. IPS phospholipase C (r_0634), EC 3.1.4.-
   H2O + mannosylinositol phosphorylceramide D (C24) -> ceramide-4 (C24) + mannose-1D-myo-inositol 1-phosphate  (mitochondrion)
   Genes: A0A1D8PT33
   Evidence: PMID 17880915, 18296751

110. IPS phospholipase C (r_0635), EC 3.1.4.-
   H2O + mannosylinositol phosphorylceramide D (C26) -> ceramide-4 (C26) + mannose-1D-myo-inositol 1-phosphate  (mitochondrion)
   Genes: A0A1D8PT33
   Evidence: PMID 17880915, 18296751

111. IPS phospholipase C (r_0636), EC 3.1.4.-
   H2O + inositol phosphomannosylinositol phosphoceramide A (C24) -> ceramide-1 (C24) + mannose-(1D-myo-inositol 1-phosphate)2  (mitochondrion)
   Genes: A0A1D8PT33
   Evidence: PMID 17880915, 18296751

112. IPS phospholipase C (r_0637), EC 3.1.4.-
   H2O + inositol phosphomannosylinositol phosphoceramide A (C26) -> ceramide-1 (C26) + mannose-(1D-myo-inositol 1-phosphate)2  (mitochondrion)
   Genes: A0A1D8PT33
   Evidence: PMID 17880915, 18296751

113. IPS phospholipase C (r_0638), EC 3.1.4.-
   H2O + inositol phosphomannosylinositol phosphoceramide B' (C24) -> ceramide-2' (C24) + mannose-(1D-myo-inositol 1-phosphate)2  (mitochondrion)
   Genes: A0A1D8PT33
   Evidence: PMID 17880915, 18296751

114. IPS phospholipase C (r_0639), EC 3.1.4.-
   H2O + inositol phosphomannosylinositol phosphoceramide B' (C26) -> ceramide-2' (C26) + mannose-(1D-myo-inositol 1-phosphate)2  (mitochondrion)
   Genes: A0A1D8PT33
   Evidence: PMID 17880915, 18296751

115. IPS phospholipase C (r_0640), EC 3.1.4.-
   H2O + inositol phosphomannosylinositol phosphoceramide B (C24) -> ceramide-2 (C24) + mannose-(1D-myo-inositol 1-phosphate)2  (mitochondrion)
   Genes: A0A1D8PT33
   Evidence: PMID 17880915, 18296751

116. IPS phospholipase C (r_0641), EC 3.1.4.-
   H2O + inositol phosphomannosylinositol phosphoceramide B (C26) -> ceramide-2 (C26) + mannose-(1D-myo-inositol 1-phosphate)2  (mitochondrion)
   Genes: A0A1D8PT33
   Evidence: PMID 17880915, 18296751

117. IPS phospholipase C (r_0642), EC 3.1.4.-
   H2O + inositol phosphomannosylinositol phosphoceramide C (C24) -> ceramide-3 (C24) + mannose-(1D-myo-inositol 1-phosphate)2  (mitochondrion)
   Genes: A0A1D8PT33
   Evidence: PMID 17880915, 18296751

118. IPS phospholipase C (r_0643), EC 3.1.4.-
   H2O + inositol phosphomannosylinositol phosphoceramide C (C26) -> ceramide-3 (C26) + mannose-(1D-myo-inositol 1-phosphate)2  (mitochondrion)
   Genes: A0A1D8PT33
   Evidence: PMID 17880915, 18296751

119. IPS phospholipase C (r_0644), EC 3.1.4.-
   H2O + inositol phosphomannosylinositol phosphoceramide D (C24) -> ceramide-4 (C24) + mannose-(1D-myo-inositol 1-phosphate)2  (mitochondrion)
   Genes: A0A1D8PT33
   Evidence: PMID 17880915, 18296751

120. IPS phospholipase C (r_0645), EC 3.1.4.-
   H2O + inositol phosphomannosylinositol phosphoceramide D (C26) -> ceramide-4 (C26) + mannose-(1D-myo-inositol 1-phosphate)2  (mitochondrion)
   Genes: A0A1D8PT33
   Evidence: PMID 17880915, 18296751

121. IPS phospholipase C (r_0646), EC 3.1.4.-
   H2O + inositol-P-ceramide A (C24) -> 2 H+ + ceramide-1 (C24) + 1D-myo-inositol 1-phosphate  (er)
   Genes: A0A1D8PT33
   Evidence: PMID 11006294, 18296751
   Note: model.S(602,511) curated (PR #222)

122. IPS phospholipase C (r_0647), EC 3.1.4.-
   H2O + inositol-P-ceramide A (C26) -> 2 H+ + ceramide-1 (C26) + 1D-myo-inositol 1-phosphate  (er)
   Genes: A0A1D8PT33
   Evidence: PMID 11006294, 18296751
   Note: model.S(602,512) curated (PR #222)

123. IPS phospholipase C (r_0648), EC 3.1.4.-
   H2O + inositol-P-ceramide B' (C24) -> 2 H+ + ceramide-2' (C24) + 1D-myo-inositol 1-phosphate  (er)
   Genes: A0A1D8PT33
   Evidence: PMID 11006294, 18296751
   Note: model.S(602,513) curated (PR #222)

124. IPS phospholipase C (r_0649), EC 3.1.4.-
   H2O + inositol-P-ceramide B' (C26) -> 2 H+ + ceramide-2' (C26) + 1D-myo-inositol 1-phosphate  (er)
   Genes: A0A1D8PT33
   Evidence: PMID 11006294, 18296751
   Note: model.S(602,514) curated (PR #222)

125. IPS phospholipase C (r_0650), EC 3.1.4.-
   H2O + inositol-P-ceramide B (C24) -> 2 H+ + ceramide-2 (C24) + 1D-myo-inositol 1-phosphate  (er)
   Genes: A0A1D8PT33
   Evidence: PMID 11006294, 18296751
   Note: model.S(602,515) curated (PR #222)

126. IPS phospholipase C (r_0651), EC 3.1.4.-
   H2O + inositol-P-ceramide B (C26) -> 2 H+ + ceramide-2 (C26) + 1D-myo-inositol 1-phosphate  (er)
   Genes: A0A1D8PT33
   Evidence: PMID 11006294, 18296751
   Note: model.S(602,516) curated (PR #222)

127. IPS phospholipase C (r_0652), EC 3.1.4.-
   H2O + inositol-P-ceramide C (C24) -> 2 H+ + ceramide-3 (C24) + 1D-myo-inositol 1-phosphate  (er)
   Genes: A0A1D8PT33
   Evidence: PMID 11006294, 18296751
   Note: model.S(602,517) curated (PR #222)

128. IPS phospholipase C (r_0653), EC 3.1.4.-
   H2O + inositol-P-ceramide C (C26) -> 2 H+ + ceramide-3 (C26) + 1D-myo-inositol 1-phosphate  (er)
   Genes: A0A1D8PT33
   Evidence: PMID 11006294, 18296751
   Note: model.S(602,518) curated (PR #222)

129. IPS phospholipase C (r_0654), EC 3.1.4.-
   H2O + inositol-P-ceramide D (C24) -> 2 H+ + 1D-myo-inositol 1-phosphate + ceramide-4 (C24)  (er)
   Genes: A0A1D8PT33
   Evidence: PMID 11006294, 18296751
   Note: model.S(602,519) curated (PR #222)

130. IPS phospholipase C (r_0655), EC 3.1.4.-
   H2O + inositol-P-ceramide D (C26) -> 2 H+ + 1D-myo-inositol 1-phosphate + ceramide-4 (C26)  (er)
   Genes: A0A1D8PT33
   Evidence: PMID 11006294, 18296751
   Note: model.S(602,520) curated (PR #222)

131. leukotriene A4 hydrolase (r_0703), EC 3.3.2.6
   H2O + leukotriene A4 <-> (5S,6S)-di-HETE  (cytosol)
   Genes: Q59NB8
   Evidence: PMID 11601994

132. leukotriene A4 hydrolase (r_0704), EC 3.3.2.6
   H2O + leukotriene A4 <-> (5S,6S)-di-HETE  (nucleus)
   Genes: Q59NB8
   Evidence: PMID 11601994

133. leukotriene A4 hydrolase (r_0705), EC 3.3.2.6
   H2O + leukotriene A4 <-> Delta(6)-trans,Delta(8)-cis-leukotriene B4  (cytosol)
   Genes: Q59NB8
   Evidence: PMID 11601994

134. leukotriene A4 hydrolase (r_0706), EC 3.3.2.6
   H2O + leukotriene A4 <-> Delta(6)-trans,Delta(8)-cis-leukotriene B4  (nucleus)
   Genes: Q59NB8
   Evidence: PMID 11601994

135. N-formyltyrosine oxidase (r_0763), EC 1.14.14.-
   H+ + 2 N-formyl-L-tyrosine + NADPH -> N,N'-diformyldityrosine + NADP(+)  (cytosol)
   Genes: (Q5A6K0 and A0A1D8PSU4) or (A0A1D8PM13 and A0A1D8PSU4)
   Evidence: PMID 8706696
   Note: MetaNetX ID curated (PR #220)

136. yUMP synthetase (r_1095), EC 5.4.99.-, 5.4.99.25, 5.4.99.44, 5.4.99.45
   uracil + ribose-5-phosphate <-> H2O + pseudouridine 5'-phosphate  (cytosol)
   Genes: Q59N30 or A0A1D8PN62 or Q59S63

137. ADP deamination (rhea_12741_c)
   H2O + H+ + ADP -> ammonium + IDP  (cytosol)

138. dADP deamination (r_1725)
   H2O + H+ + dADP -> dIDP + ammonium  (cytosol)

139. spontaneous kynurenic acid to quinaldic acid (r_2113)
   kynurenic acid + 2 H+ + NADPH -> H2O + quinaldic acid + NADP(+)  (cytosol)
   Evidence: PMID 18205391
   Note: MetaNetX ID curated (PR #220) | KEGG ID curated (PR #220) | model.S(951,848) curated (PR #222) | model.S(955,848) curated (PR #222) | model.S(610,848) curated (PR #222) | model.S(601,848) curated (PR #222)

140. 3-hydroxyacyl-thioester dehydratase (trans-but-2-enoyl-ACP) (r_2148), EC 4.2.1.-
   3-hydroxybutanoyl-ACP <-> trans-but-2-enoyl-ACP + H2O  (mitochondrion)
   Genes: A0A1D8PLR8
   Evidence: PMID 15387819

141. enoyl-ACP reductase (butanoyl-ACP) (r_2151), EC 1.3.1.104
   trans-but-2-enoyl-ACP + H+ + NADPH -> butanoyl-ACP + NADP(+)  (mitochondrion)
   Genes: Q59TU5 or A0A1D8PIW1
   Evidence: PMID 11509667

142. B-ketoacyl-ACP synthase (3-oxo-hexanoyl-ACP) (r_2143), EC 2.3.1.41
   carboxyacetyl-ACP + H+ + butanoyl-ACP -> 3-oxo-hexanoyl-ACP + CO2 + ACP1  (mitochondrion)
   Genes: Q5ANC6 and Q5AHH7
   Evidence: PMID 8412701

143. enoyl-ACP reductase (hexanoyl-ACP) (r_2152), EC 1.3.1.104
   trans-hex-2-enoyl-ACP + H+ + NADPH -> hexanoyl-ACP + NADP(+)  (mitochondrion)
   Genes: Q59TU5 or A0A1D8PIW1
   Evidence: PMID 11509667

144. B-ketoacyl-ACP synthase (3-oxo-octanoyl-ACP) (r_2144), EC 2.3.1.41
   carboxyacetyl-ACP + H+ + hexanoyl-ACP -> 3-oxo-octanoyl-ACP + CO2 + ACP1  (mitochondrion)
   Genes: Q5ANC6 and Q5AHH7
   Evidence: PMID 8412701

145. 3-oxoacyl-ACP reductase (3-hydroxyoctanoyl-ACP) (r_2147), EC 1.1.1.100
   3-oxo-octanoyl-ACP + H+ + NADPH -> NADP(+) + 3-hydroxyoctanoyl-ACP  (mitochondrion)
   Genes: Q5A845
   Evidence: PMID 9388293
   Note: MetaNetX ID curated (PR #220)

146. 3-hydroxyacyl-thioester dehydratase (trans-oct-2-enoyl-ACP) (r_2150), EC 4.2.1.-
   3-hydroxyoctanoyl-ACP <-> H2O + trans-oct-2-enoyl-ACP  (mitochondrion)
   Genes: A0A1D8PLR8
   Evidence: PMID 15387819
   Note: MetaNetX ID curated (PR #220)

147. enoyl-ACP reductase (octanoyl-ACP) (r_2153), EC 1.3.1.104
   H+ + NADPH + trans-oct-2-enoyl-ACP -> NADP(+) + octanoyl-ACP  (mitochondrion)
   Genes: Q59TU5 or A0A1D8PIW1
   Evidence: PMID 11509667

148. fatty-acid--CoA ligase (dodecanoate), ER membrane (r_2194), EC 6.2.1.3
   laurate + ATP + CoA <-> diphosphate + AMP + lauroyl-CoA  (erm)
   Genes: A0A1D8PU56
   Evidence: PMID 22345606

149. elongase I (3-oxotetradecanoyl-CoA) (rhea_60140_erm), EC 2.3.1.199
   H+ + lauroyl-CoA + malonyl-CoA -> CO2 + 3-oxotetradecanoyl-CoA + CoA  (erm)
   Genes: Q59PF0 or A0A1D8PGU2
   Evidence: PMID 22345606

150. B-ketoacyl-CoA reductase ((S)-3-hydroxytetradecanoyl-CoA) (r_2161), EC 1.1.1.330
   H+ + 3-oxotetradecanoyl-CoA + NADPH -> (S)-3-hydroxytetradecanoyl-CoA + NADP(+)  (erm)
   Genes: Q59V93
   Evidence: PMID 22345606

151. fatty-acid--CoA ligase (tetradecanoate), ER membrane (r_2195), EC 6.2.1.3
   ATP + myristate + CoA <-> diphosphate + AMP + myristoyl-CoA  (erm)
   Genes: A0A1D8PU56 or A0A1D8PU56
   Evidence: PMID 22345606

152. elongase I (3-oxopalmitoyl-CoA) (rhea_39167_erm), EC 2.3.1.199
   H+ + malonyl-CoA + myristoyl-CoA -> CO2 + CoA + 3-oxopalmitoyl-CoA  (erm)
   Genes: Q59PF0 or A0A1D8PGU2
   Evidence: PMID 22345606

153. B-ketoacyl-CoA reductase ((S)-3-hydroxypalmitoyl-CoA) (r_2162), EC 1.1.1.330
   H+ + 3-oxopalmitoyl-CoA + NADPH -> (S)-3-hydroxypalmitoyl-CoA + NADP(+)  (erm)
   Genes: Q59V93
   Evidence: PMID 22345606

154. B-hydroxyacyl-CoA dehydratase (trans-hexadec-2-enoyl-CoA) (r_2169), EC 4.2.1.134
   (S)-3-hydroxypalmitoyl-CoA <-> H2O + trans-hexadec-2-enoyl-CoA  (erm)
   Genes: Q59QN4 or G1UB68 or G1UB62
   Evidence: PMID 22345606

155. trans-2-enoyl-CoA reductase (n-C16:0CoA) (r_2176), EC 1.3.1.93
   H+ + NADPH + trans-hexadec-2-enoyl-CoA -> palmitoyl-CoA + NADP(+)  (erm)
   Genes: A0A1D8PCD8
   Evidence: PMID 22345606

156. palmitoyl-CoA desaturase (n-C16:0CoA -> n-C16:1CoA), ER membrane (r_2182), EC 1.14.19.1
   oxygen + H+ + palmitoyl-CoA + NADH -> 2 H2O + NAD + palmitoleoyl-CoA(4-)  (erm)
   Genes: Q5A747
   Evidence: PMID 22345606